One subsystem of AGORA2 Streptococcus agalactiae GB00954, a genome-scale metabolic model of Streptococcus agalactiae GB00954, version 2.01: 3 reactions and 5 genes.

1. L-ascorbate 6-phosphate lactonase, EC 3.1.1.-
   L-ascorbate-6-phosphate + Water → 3-keto-L-gulonate-6-phosphate + proton  (cytosol)
   Genes: SAG0368_RS0107340
   MetaNetX MNXR68413

2. galactarate dehydratase, EC 4.2.1.42
   D-Galactarate → 5-Dehydro-4-deoxy-D-glucarate + Water  (cytosol)
   Genes: WP_000134282.1 or SAG0368_RS0104120 or SAG0368_RS0106400
   MetaNetX MNXR2498

3. L-Gulono-1,4-lactone lactonohydrolase
   L-gulono-1,4-lactone + Water ⇌ L-gulonate + proton  (cytosol)
   Genes: WP_000240199.1

Subsystem: Ascorbate and aldarate metabolism